# Cardiolipin Biosynthesis CL(i-13:0/17:0/i-18:0/22:0) (SMP0237328)

Organism: Homo sapiens
Category: Metabolite Pathway / Metabolic

## Reactions among these elements
1. Dihydroxyacetone phosphate + NADH => Glycerol 3-phosphate + NAD; enzyme: Glycerol-3-phosphate dehydrogenase [NAD(+)], cytoplasmic (GPD1)
2. Isotridecanoyl-CoA + Glycerol 3-phosphate => Coenzyme A + LysoPA(i-13:0/0:0); enzyme: Glycerol-3-phosphate acyltransferase (GPAM)

## Proteins
Glycerol-3-phosphate dehydrogenase [NAD(+)], cytoplasmic (GPD1, P21695); 1-Acyl-sn-glycerol-3-phosphate acyltransferase epsilon (AGPAT5, Q9NUQ2); Phosphatidate cytidylyltransferase 2 (CDS2, O95674); CDP-diacylglycerol--glycerol-3-phosphate 3-phosphatidyltransferase, mitochondrial (PGS1, Q32NB8); Phosphatidylglycerophosphatase and protein-tyrosine phosphatase 1 (PTPMT1, Q8WUK0); Cardiolipin synthase (CRLS1, Q9UJA2); Glycerol-3-phosphate acyltransferase

## Genes in the diagram
GPAM

## Metabolites
Coenzyme A; Cytidine monophosphate; Cytidine triphosphate; Dihydroxyacetone phosphate; Glycerol 3-phosphate; Heptadecanoyl-CoA; Hydrogen Ion; Isotridecanoyl-CoA; LysoPA(i-13:0/0:0); NAD; NADH; PG(16:0/16:0); Phosphate; Pyrophosphate; Water

## Summary
Cardiolipin (CL) is an important component of the inner mitochondrial membrane where it constitutes about 20% of the total lipid composition. It is essential for the optimal function of numerous enzymes that are involved in mitochondrial energy metabolism (Wikipedia). Cardiolipin biosynthesis occurs mainly in the mitochondria, but there also exists an alternative synthesis route for CDP-diacylglycerol that takes place in the endoplasmic reticulum. This second route may supplement this pathway. All membrane-localized enzymes are coloured dark green in the image. First, dihydroxyacetone phosphate (or glycerone phosphate) from glycolysis is used by the cytosolic enzyme glycerol-3-phosphate dehydrogenase [NAD(+)] to synthesize sn-glycerol 3-phosphate. Second, the mitochondrial outer membrane enzyme glycerol-3-phosphate acyltransferase esterifies an acyl-group to the sn-1 position of sn-glycerol 3-phosphate to form 1-acyl-sn-glycerol 3-phosphate (lysophosphatidic acid or LPA). Third, the enzyme 1-acyl-sn-glycerol-3-phosphate acyltransferase converts LPA into phosphatidic acid (PA or 1,2-diacyl-sn-glycerol 3-phosphate) by esterifying an acyl-group to the sn-2 position of the glycerol backbone. PA is then transferred to the inner mitochondrial membrane to continue cardiolipin synthesis. Fourth, magnesium-dependent phosphatidate cytidylyltransferase catalyzes the conversion of PA into CDP-diacylglycerol. Fifth, CDP-diacylglycerol--glycerol-3-phosphate 3-phosphatidyltransferase synthesizes phosphatidylglycerophosphate (PGP). Sixth, phosphatidylglycerophosphatase and protein-tyrosine phosphatase dephosphorylates PGP to form phosphatidylglycerol (PG). Last, cardiolipin synthase catalyzes the synthesis of cardiolipin by transferring a phosphatidyl group from a second CDP-diacylglycerol to PG. It requires a divalent metal cation cofactor.

## References
PMID 16678169, PMID 21173190, PMID 22409430, PMID 18238778, PMID 16460752, PMID 24549054, PMID 7772607, PMID 14702039, PMID 17974005